One subsystem of Lactobacillus crispatus strain UMNLC15 (Tjmoutinho/Lactobacillus), a genome-scale metabolic model of Lactobacillus crispatus: 3 reactions and 1 gene.
The model file names no subsystems; reactions are grouped by the subsystem or pathway that their identifiers have in BiGG, VMH, KEGG or MetaCyc, so a group may be only a fragment of its pathway.

- NAD + 4-Hydroxy-5-phenyltetrahydro-1,3-oxazin-2-one <-> NADH + H+ + 5-Phenyl-1,3-oxazinane-2,4-dione in the cytosol. 4-hydroxy-5-phenyltetrahydro-1,3-oxazin-2-one:NAD+ oxidoreductase (EC 1.1.1.1), encoded by 47770__SBML_DOTPSBML_DOT__peg_._1597.
- NADH + H+ + Aldophosphamide <-> NAD + Alcophosphamide in the cytosol. alcophosphamide:NAD+ oxidoreductase (EC 1.1.1.1), encoded by 47770__SBML_DOTPSBML_DOT__peg_._1597.
- NAD + 2-Phenyl-1,3-propanediol monocarbamate <-> NADH + H+ + 3-Carbamoyl-2-phenylpropionaldehyde in the cytosol. 2-phenyl-1,3-propanediol monocarbamate:NAD+ oxidoreductase (EC 1.1.1.1), encoded by 47770__SBML_DOTPSBML_DOT__peg_._1597.

Subsystem: Drug metabolism - cytochrome P450